GCA_000828055.2 (dienerlab/2026_strain_course): 2-methyladeninyl adenosylcobamide biosynthesis from adenosylcobinamide-GDP
Organism: an organism or community that the file does not name
6 reactions and 4 genes.

reaction | equation | compartment | EC | gene rule | PMID
rxn02897_c0: Nicotinate-nucleotide:dimethylbenzimidazole phospho-D-ribosyltransferase | Nicotinate ribonucleotide + Dimethylbenzimidazole <=> H+ + Niacin + alpha-Ribazole 5'-phosphate | cytosol | 2.4.2.21 | CP010523_2_1684 or CP010523_2_929 | -
rxn03150_c0: alpha-ribazole 5-phosphate phosphatase | H2O + alpha-Ribazole 5'-phosphate => Phosphate + alpha-Ribazole | cytosol | 3.1.3.73 | CP010523_2_3694 | -
rxn03538_c0: Adenosylcobalamin 5'-phosphate synthase | alpha-Ribazole + Adenosylcobinamide-GDP <=> H+ + GMP + Calomide | cytosol | 2.7.8.26 | CP010523_2_1683 | -
rxn10582_c0: Nicotinate-nucleotide 5-hydroxybenzimidazole phosphoribosyltransferase | Nicotinate ribonucleotide + 5-hydroxybenzimidazole => H+ + Niacin + N1-(5-Phospho-alpha-D-ribosyl)-5-hydroxybenzimidazole | cytosol | 2.4.2.21 | CP010523_2_1684 or CP010523_2_929 | -
rxn46006_c0: adenosylcobinamide-GDP ribazoletransferase | Adenosylcobinamide-GDP + N1-(5-Phospho-alpha-D-ribosyl)-5-hydroxybenzimidazole => H+ + GMP + Coalpha-[alpha-(5-hydroxybenzimidazolyl)]-Cobeta-adenosylcobamide 5'-phosphate | cytosol | 2.7.8.26 | CP010523_2_1683 | -
rxn48494_c0: adenosylcobalamin/?-ribazole phosphatase | H2O + Coalpha-[alpha-(5-hydroxybenzimidazolyl)]-Cobeta-adenosylcobamide 5'-phosphate => Phosphate + Coalpha-[alpha-(5-hydroxybenzimidazolyl)]-Cobeta-adenosylcobamide | cytosol | 3.1.3.73 | CP010523_2_3694 | -